model_lipids_cyano_yo (joanag05/GSM_network_reconstruction_of_Synechocystis): BOIMMG (TAG) (part 1 of 4)
Organism: an organism or community that the file does not name
295 reactions.

1. CoA + 1-(9Z-octadecenoyl)-2-(9Z,12Z,15Z-octadecatrienoyl)-sn-glycero-3-phosphoethanolamine => (9Z,12Z,15Z)-Octadecatrienoyl-CoA + 1-(9Z-octadecenoyl)-sn-glycero-3-phosphoethanolamine, EC 2.3.1.23
   1-(9Z-octadecenoyl)-2-(9Z,12Z,15Z-octadecatrienoyl)-sn-glycero-3-phosphoethanolamine + CoA <-> 1-(9Z-octadecenoyl)-sn-glycero-3-phosphoethanolamine + (9Z,12Z,15Z)-Octadecatrienoyl-CoA  (cytoplasmic)

2. 1-(9Z-octadecenoyl)-2-tetradecanoyl-sn-glycero-3-phosphoethanolamine + CoA => Tetradecanoyl-CoA + 1-(9Z-octadecenoyl)-sn-glycero-3-phosphoethanolamine, EC 2.3.1.23
   1-(9Z-octadecenoyl)-2-tetradecanoyl-sn-glycero-3-phosphoethanolamine + CoA <-> 1-(9Z-octadecenoyl)-sn-glycero-3-phosphoethanolamine + Tetradecanoyl-CoA  (cytoplasmic)

3. CoA + 1-(9Z-octadecenoyl)-2-(9Z,12Z-octadecadienoyl)-sn-glycero-3-phosphoethanolamine => Linoleoyl-CoA + 1-(9Z-octadecenoyl)-sn-glycero-3-phosphoethanolamine, EC 2.3.1.23
   CoA + 1-(9Z-octadecenoyl)-2-(9Z,12Z-octadecadienoyl)-sn-glycero-3-phosphoethanolamine <-> 1-(9Z-octadecenoyl)-sn-glycero-3-phosphoethanolamine + Linoleoyl-CoA  (cytoplasmic)

4. CoA + 1,2-di-(9Z-octadecenoyl)-sn-glycero-3-phosphoethanolamine => Oleoyl-CoA + 1-(9Z-octadecenoyl)-sn-glycero-3-phosphoethanolamine, EC 2.3.1.23
   1,2-di-(9Z-octadecenoyl)-sn-glycero-3-phosphoethanolamine + CoA <-> 1-(9Z-octadecenoyl)-sn-glycero-3-phosphoethanolamine + Oleoyl-CoA  (cytoplasmic)

5. 1-(9Z-octadecenoyl)-2-(6Z,9Z,12Z-octadecatrienoyl)-sn-glycero-3-phosphoethanolamine + CoA => gamma-Linolenoyl-CoA + 1-(9Z-octadecenoyl)-sn-glycero-3-phosphoethanolamine, EC 2.3.1.23
   1-(9Z-octadecenoyl)-2-(6Z,9Z,12Z-octadecatrienoyl)-sn-glycero-3-phosphoethanolamine + CoA <-> 1-(9Z-octadecenoyl)-sn-glycero-3-phosphoethanolamine + gamma-Linolenoyl-CoA  (cytoplasmic)

6. 1,2-Diacyl-sn-glycerol + Acyl-CoA => CoA + Triacylglycerol, EC 2.3.1.20
   gamma-Linolenoyl-CoA + 1,2-di-(9Z-octadecenoyl)-sn-glycerol -> 1,2-di-(9Z-octadecenoyl)-3-(6Z,9Z,12Z-octadecatrienoyl)-sn-glycerol + CoA  (cytoplasmic)

7. 1,2-di-(9Z-octadecenoyl)-3-(6Z,9Z,12Z-octadecatrienoyl)-sn-glycerol (lip) + H2O (cytop) => H+ (cytop) + (6Z,9Z,12Z)-Octadecatrienoic acid (cytop) + 1,2-di-(9Z-octadecenoyl)-sn-glycerol (lip), EC 3.1.1.3
   H2O + 1,2-di-(9Z-octadecenoyl)-3-(6Z,9Z,12Z-octadecatrienoyl)-sn-glycerol -> (6Z,9Z,12Z)-Octadecatrienoic acid + H+ + 1,2-di-(9Z-octadecenoyl)-sn-glycerol  (cytoplasmic)

8. 1-(9Z,12Z,15Z-octadecatrienoyl)-2-(9Z-octadecenoyl)-sn-glycero-3-phospho-1D-myo-inositol + 1,2-di-(9Z-octadecenoyl)-sn-glycerol => 1,2,3-tri-(9Z-octadecenoyl)-sn-glycerol + 1-(9Z,12Z,15Z-octadecatrienoyl)-sn-glycero-3-phospho-1D-myo-inositol, EC 2.3.1.158
   1-(9Z,12Z,15Z-octadecatrienoyl)-2-(9Z-octadecenoyl)-sn-glycero-3-phospho-1D-myo-inositol + 1,2-di-(9Z-octadecenoyl)-sn-glycerol -> 1-(9Z,12Z,15Z-octadecatrienoyl)-sn-glycero-3-phospho-1D-myo-inositol + 1,2,3-tri-(9Z-octadecenoyl)-sn-glycerol  (cytoplasmic)

9. 1,2,3-tri-(9Z-octadecenoyl)-sn-glycerol (lip) + H2O (cytop) => H+ (cytop) + (9Z)-Octadecenoic acid (cytop) + 1,2-di-(9Z-octadecenoyl)-sn-glycerol (lip), EC 3.1.1.3
   H2O + 1,2,3-tri-(9Z-octadecenoyl)-sn-glycerol -> (9Z)-Octadecenoic acid + H+ + 1,2-di-(9Z-octadecenoyl)-sn-glycerol  (cytoplasmic)

10. 1,2-di-(9Z-octadecenoyl)-sn-glycerol + 1,2-dioctadecanoyl-sn-glycero-3-phosphocholine => 1-octadecanoyl-sn-glycero-3-phosphocholine + 1,2-di-(9Z-octadecenoyl)-3-octadecanoyl-sn-glycerol, EC 2.3.1.158
   1,2-dioctadecanoyl-sn-glycero-3-phosphocholine + 1,2-di-(9Z-octadecenoyl)-sn-glycerol -> 1,2-di-(9Z-octadecenoyl)-3-octadecanoyl-sn-glycerol + 1-octadecanoyl-sn-glycero-3-phosphocholine  (cytoplasmic)

11. H2O (cytop) + 1,2-di-(9Z-octadecenoyl)-3-octadecanoyl-sn-glycerol (lip) => H+ (cytop) + Octadecanoic acid (cytop) + 1,2-di-(9Z-octadecenoyl)-sn-glycerol (lip), EC 3.1.1.3
   H2O + 1,2-di-(9Z-octadecenoyl)-3-octadecanoyl-sn-glycerol -> Octadecanoic acid + H+ + 1,2-di-(9Z-octadecenoyl)-sn-glycerol  (cytoplasmic)

12. 1-(9Z-octadecenoyl)-2-(6Z,9Z,12Z-octadecatrienoyl)-sn-glycero-3-phosphocholine + 1,2-di-(9Z-octadecenoyl)-sn-glycerol => 1,2-di-(9Z-octadecenoyl)-3-(6Z,9Z,12Z-octadecatrienoyl)-sn-glycerol + 1-(9Z-octadecenoyl)-sn-glycero-3-phosphocholine, EC 2.3.1.158
   1-(9Z-octadecenoyl)-2-(6Z,9Z,12Z-octadecatrienoyl)-sn-glycero-3-phosphocholine + 1,2-di-(9Z-octadecenoyl)-sn-glycerol -> 1-(9Z-octadecenoyl)-sn-glycero-3-phosphocholine + 1,2-di-(9Z-octadecenoyl)-3-(6Z,9Z,12Z-octadecatrienoyl)-sn-glycerol  (cytoplasmic)

13. CoA + 1-(9Z-octadecenoyl)-2-(9Z,12Z,15Z-octadecatrienoyl)-sn-glycero-3-phosphocholine => (9Z,12Z,15Z)-Octadecatrienoyl-CoA + 1-(9Z-octadecenoyl)-sn-glycero-3-phosphocholine, EC 2.3.1.23
   1-(9Z-octadecenoyl)-2-(9Z,12Z,15Z-octadecatrienoyl)-sn-glycero-3-phosphocholine + CoA <-> 1-(9Z-octadecenoyl)-sn-glycero-3-phosphocholine + (9Z,12Z,15Z)-Octadecatrienoyl-CoA  (cytoplasmic)

14. CoA + 1-(9Z-octadecenoyl)-2-(9Z,12Z-octadecadienoyl)-sn-glycero-3-phosphocholine => Linoleoyl-CoA + 1-(9Z-octadecenoyl)-sn-glycero-3-phosphocholine, EC 2.3.1.23
   CoA + 1-(9Z-octadecenoyl)-2-(9Z,12Z-octadecadienoyl)-sn-glycero-3-phosphocholine <-> 1-(9Z-octadecenoyl)-sn-glycero-3-phosphocholine + Linoleoyl-CoA  (cytoplasmic)

15. 1-(9Z-octadecenoyl)-2-(9Z,12Z-hexadecadienoyl)-sn-glycero-3-phosphocholine + CoA => (9Z,12Z)-Hexadeca-9,12-dienoyl-CoA + 1-(9Z-octadecenoyl)-sn-glycero-3-phosphocholine, EC 2.3.1.23
   1-(9Z-octadecenoyl)-2-(9Z,12Z-hexadecadienoyl)-sn-glycero-3-phosphocholine + CoA <-> (9Z,12Z)-Hexadeca-9,12-dienoyl-CoA + 1-(9Z-octadecenoyl)-sn-glycero-3-phosphocholine  (cytoplasmic)

16. CoA + 1,2-di-(9Z-octadecenoyl)-sn-glycero-3-phosphocholine => Oleoyl-CoA + 1-(9Z-octadecenoyl)-sn-glycero-3-phosphocholine, EC 2.3.1.23
   CoA + 1,2-di-(9Z-octadecenoyl)-sn-glycero-3-phosphocholine <-> 1-(9Z-octadecenoyl)-sn-glycero-3-phosphocholine + Oleoyl-CoA  (cytoplasmic)

17. 1-(9Z-octadecenoyl)-2-(6Z,9Z,12Z-octadecatrienoyl)-sn-glycero-3-phosphocholine + CoA => gamma-Linolenoyl-CoA + 1-(9Z-octadecenoyl)-sn-glycero-3-phosphocholine, EC 2.3.1.23
   1-(9Z-octadecenoyl)-2-(6Z,9Z,12Z-octadecatrienoyl)-sn-glycero-3-phosphocholine + CoA <-> 1-(9Z-octadecenoyl)-sn-glycero-3-phosphocholine + gamma-Linolenoyl-CoA  (cytoplasmic)

18. 2-(6Z,9Z,12Z-octadecatrienoyl)-sn-glycero-3-phosphocholine + gamma-Linolenoyl-CoA => 1,2-di-(6Z,9Z,12Z-octadecatrienoyl)-sn-glycero-3-phosphocholine + CoA, EC 2.3.1.22
   2-(6Z,9Z,12Z-octadecatrienoyl)-sn-glycero-3-phosphocholine + gamma-Linolenoyl-CoA -> 1,2-di-(6Z,9Z,12Z-octadecatrienoyl)-sn-glycero-3-phosphocholine + CoA  (cytoplasmic)

19. 1,2-di-(6Z,9Z,12Z-octadecatrienoyl)-sn-glycero-3-phosphocholine + CoA => 1-(6Z,9Z,12Z-octadecatrienoyl)-sn-glycero-3-phosphocholine + gamma-Linolenoyl-CoA, EC 2.3.1.23
   1,2-di-(6Z,9Z,12Z-octadecatrienoyl)-sn-glycero-3-phosphocholine + CoA <-> 1-(6Z,9Z,12Z-octadecatrienoyl)-sn-glycero-3-phosphocholine + gamma-Linolenoyl-CoA  (cytoplasmic)

20. 1,2-di-(6Z,9Z,12Z-octadecatrienoyl)-sn-glycerol + gamma-Linolenoyl-CoA => 1,2,3-tri-(6Z,9Z,12Z-octadecatrienoyl)-sn-glycerol + CoA, EC 2.3.1.20
   1,2-di-(6Z,9Z,12Z-octadecatrienoyl)-sn-glycerol + gamma-Linolenoyl-CoA -> CoA + 1,2,3-tri-(6Z,9Z,12Z-octadecatrienoyl)-sn-glycerol  (cytoplasmic)

21. H2O (cytop) + 1,2,3-tri-(6Z,9Z,12Z-octadecatrienoyl)-sn-glycerol (lip) => 1,2-di-(6Z,9Z,12Z-octadecatrienoyl)-sn-glycerol (lip) + H+ (cytop) + (6Z,9Z,12Z)-Octadecatrienoic acid (cytop), EC 3.1.1.3
   H2O + 1,2,3-tri-(6Z,9Z,12Z-octadecatrienoyl)-sn-glycerol -> (6Z,9Z,12Z)-Octadecatrienoic acid + H+ + 1,2-di-(6Z,9Z,12Z-octadecatrienoyl)-sn-glycerol  (cytoplasmic)

22. 1,2-di-(6Z,9Z,12Z-octadecatrienoyl)-sn-glycerol + 1,2-di-(6Z,9Z,12Z-octadecatrienoyl)-sn-glycero-3-phospho-(1'-sn-glycerol) => 1,2,3-tri-(6Z,9Z,12Z-octadecatrienoyl)-sn-glycerol + 1-(6Z,9Z,12Z-octadecatrienoyl)-sn-glycero-3-phospho-(1'-sn-glycerol), EC 2.3.1.158
   1,2-di-(6Z,9Z,12Z-octadecatrienoyl)-sn-glycero-3-phospho-(1'-sn-glycerol) + 1,2-di-(6Z,9Z,12Z-octadecatrienoyl)-sn-glycerol -> 1-(6Z,9Z,12Z-octadecatrienoyl)-sn-glycero-3-phospho-(1'-sn-glycerol) + 1,2,3-tri-(6Z,9Z,12Z-octadecatrienoyl)-sn-glycerol  (cytoplasmic)

23. 1,2-di-(6Z,9Z,12Z-octadecatrienoyl)-sn-glycero-3-phospho-(1'-sn-glycerol) + CoA <=> 1-(6Z,9Z,12Z-octadecatrienoyl)-sn-glycero-3-phospho-(1'-sn-glycerol) + gamma-Linolenoyl-CoA, EC 2.3.1.23
   1,2-di-(6Z,9Z,12Z-octadecatrienoyl)-sn-glycero-3-phospho-(1'-sn-glycerol) + CoA <-> 1-(6Z,9Z,12Z-octadecatrienoyl)-sn-glycero-3-phospho-(1'-sn-glycerol) + gamma-Linolenoyl-CoA  (cytoplasmic)

24. 1,2-di-(6Z,9Z,12Z-octadecatrienoyl)-sn-glycero-3-phospho-(1'-sn-glycerol) + CoA <=> 2-(6Z,9Z,12Z-octadecatrienoyl)-sn-glycero-3-phospho-(1'-sn-glycerol) + gamma-Linolenoyl-CoA, EC 2.3.1.22
   1,2-di-(6Z,9Z,12Z-octadecatrienoyl)-sn-glycero-3-phospho-(1'-sn-glycerol) + CoA <-> 2-(6Z,9Z,12Z-octadecatrienoyl)-sn-glycero-3-phospho-(1'-sn-glycerol) + gamma-Linolenoyl-CoA  (cytoplasmic)

25. 1-(9Z,12Z-octadecadienoyl)-2-(6Z,9Z,12Z-octadecatrienoyl)-sn-glycero-3-phosphocholine + CoA => 1-(9Z,12Z-octadecadienoyl)-sn-glycero-3-phosphocholine + gamma-Linolenoyl-CoA, EC 2.3.1.23
   1-(9Z,12Z-octadecadienoyl)-2-(6Z,9Z,12Z-octadecatrienoyl)-sn-glycero-3-phosphocholine + CoA <-> 1-(9Z,12Z-octadecadienoyl)-sn-glycero-3-phosphocholine + gamma-Linolenoyl-CoA  (cytoplasmic)

26. 1-(9Z,12Z-octadecadienoyl)-2-(9Z,12Z,15Z-octadecatrienoyl)-sn-glycero-3-phosphocholine + CoA => 1-(9Z,12Z-octadecadienoyl)-sn-glycero-3-phosphocholine + (9Z,12Z,15Z)-Octadecatrienoyl-CoA, EC 2.3.1.23
   1-(9Z,12Z-octadecadienoyl)-2-(9Z,12Z,15Z-octadecatrienoyl)-sn-glycero-3-phosphocholine + CoA <-> 1-(9Z,12Z-octadecadienoyl)-sn-glycero-3-phosphocholine + (9Z,12Z,15Z)-Octadecatrienoyl-CoA  (cytoplasmic)

27. CoA + 1,2-di-(9Z,12Z-octadecadienoyl)-sn-glycero-3-phosphocholine => 1-(9Z,12Z-octadecadienoyl)-sn-glycero-3-phosphocholine + Linoleoyl-CoA, EC 2.3.1.23
   CoA + 1,2-di-(9Z,12Z-octadecadienoyl)-sn-glycero-3-phosphocholine <-> 1-(9Z,12Z-octadecadienoyl)-sn-glycero-3-phosphocholine + Linoleoyl-CoA  (cytoplasmic)

28. 2-(6Z,9Z,12Z-octadecatrienoyl)-sn-glycero-3-phosphocholine + Linoleoyl-CoA => 1-(9Z,12Z-octadecadienoyl)-2-(6Z,9Z,12Z-octadecatrienoyl)-sn-glycero-3-phosphocholine + CoA, EC 2.3.1.22
   2-(6Z,9Z,12Z-octadecatrienoyl)-sn-glycero-3-phosphocholine + Linoleoyl-CoA -> 1-(9Z,12Z-octadecadienoyl)-2-(6Z,9Z,12Z-octadecatrienoyl)-sn-glycero-3-phosphocholine + CoA  (cytoplasmic)

29. 1-(9Z,12Z-octadecadienoyl)-2-(6Z,9Z,12Z-octadecatrienoyl)-sn-glycero-3-phosphocholine + 1-hexadecanoyl-2-(9Z-octadecenoyl)-sn-glycerol => 1-(9Z,12Z-octadecadienoyl)-sn-glycero-3-phosphocholine + 1-hexadecanoyl-2-(9Z-octadecenoyl)-3-(6Z,9Z,12Z-octadecatrienoyl)-sn-glycerol, EC 2.3.1.158
   1-(9Z,12Z-octadecadienoyl)-2-(6Z,9Z,12Z-octadecatrienoyl)-sn-glycero-3-phosphocholine + 1-hexadecanoyl-2-(9Z-octadecenoyl)-sn-glycerol -> 1-(9Z,12Z-octadecadienoyl)-sn-glycero-3-phosphocholine + 1-hexadecanoyl-2-(9Z-octadecenoyl)-3-(6Z,9Z,12Z-octadecatrienoyl)-sn-glycerol  (cytoplasmic)

30. 1-hexadecanoyl-2-(9Z-octadecenoyl)-3-(6Z,9Z,12Z-octadecatrienoyl)-sn-glycerol (lip) + H2O (cytop) => H+ (cytop) + (6Z,9Z,12Z)-Octadecatrienoic acid (cytop) + 1-hexadecanoyl-2-(9Z-octadecenoyl)-sn-glycerol (lip), EC 3.1.1.3
   H2O + 1-hexadecanoyl-2-(9Z-octadecenoyl)-3-(6Z,9Z,12Z-octadecatrienoyl)-sn-glycerol -> (6Z,9Z,12Z)-Octadecatrienoic acid + H+ + 1-hexadecanoyl-2-(9Z-octadecenoyl)-sn-glycerol  (cytoplasmic)

31. 1-hexadecanoyl-2-(9Z-octadecenoyl)-sn-glycerol + 1,2-dioctadecanoyl-sn-glycero-3-phospho-(1'-sn-glycerol) => 1-hexadecanoyl-2-(9Z-octadecenoyl)-3-octadecanoyl-sn-glycerol + 1-octadecanoyl-sn-glycero-3-phospho-(1'-sn-glycerol), EC 2.3.1.158
   1-hexadecanoyl-2-(9Z-octadecenoyl)-sn-glycerol + 1,2-dioctadecanoyl-sn-glycero-3-phospho-(1'-sn-glycerol) -> 1-octadecanoyl-sn-glycero-3-phospho-(1'-sn-glycerol) + 1-hexadecanoyl-2-(9Z-octadecenoyl)-3-octadecanoyl-sn-glycerol  (cytoplasmic)

32. CoA + 1,2-dioctadecanoyl-sn-glycero-3-phospho-(1'-sn-glycerol) <=> 1-octadecanoyl-sn-glycero-3-phospho-(1'-sn-glycerol) + Stearoyl-CoA, EC 2.3.1.23
   1,2-dioctadecanoyl-sn-glycero-3-phospho-(1'-sn-glycerol) + CoA <-> 1-octadecanoyl-sn-glycero-3-phospho-(1'-sn-glycerol) + Stearoyl-CoA  (cytoplasmic)

33. 1,2-Diacyl-sn-glycerol + Acyl-CoA => CoA + Triacylglycerol, EC 2.3.1.20
   Stearoyl-CoA + 1,2-dioctadecanoyl-sn-glycerol -> 1,2,3-trioctadecanoyl-sn-glycerol + CoA  (cytoplasmic)

34. 1,2,3-trioctadecanoyl-sn-glycerol (lip) + H2O (cytop) => H+ (cytop) + Octadecanoic acid (cytop) + 1,2-dioctadecanoyl-sn-glycerol (lip), EC 3.1.1.3
   1,2,3-trioctadecanoyl-sn-glycerol + H2O -> Octadecanoic acid + 1,2-dioctadecanoyl-sn-glycerol + H+  (cytoplasmic)

35. 1,2-dioctadecanoyl-sn-glycerol + 1,2-dioctadecanoyl-sn-glycero-3-phosphoethanolamine => 1-octadecanoyl-sn-glycero-3-phosphoethanolamine + 1,2,3-trioctadecanoyl-sn-glycerol, EC 2.3.1.158
   1,2-dioctadecanoyl-sn-glycero-3-phosphoethanolamine + 1,2-dioctadecanoyl-sn-glycerol -> 1-octadecanoyl-sn-glycero-3-phosphoethanolamine + 1,2,3-trioctadecanoyl-sn-glycerol  (cytoplasmic)

36. CoA + 1-octadecanoyl-2-(9Z,12Z,15Z-octadecatrienoyl)-sn-glycero-3-phosphoethanolamine => (9Z,12Z,15Z)-Octadecatrienoyl-CoA + 1-octadecanoyl-sn-glycero-3-phosphoethanolamine, EC 2.3.1.23
   1-octadecanoyl-2-(9Z,12Z,15Z-octadecatrienoyl)-sn-glycero-3-phosphoethanolamine + CoA <-> 1-octadecanoyl-sn-glycero-3-phosphoethanolamine + (9Z,12Z,15Z)-Octadecatrienoyl-CoA  (cytoplasmic)

37. CoA + 1-octadecanoyl-2-(9Z,12Z-octadecadienoyl)-sn-glycero-3-phosphoethanolamine => 1-octadecanoyl-sn-glycero-3-phosphoethanolamine + Linoleoyl-CoA, EC 2.3.1.23
   1-octadecanoyl-2-(9Z,12Z-octadecadienoyl)-sn-glycero-3-phosphoethanolamine + CoA <-> 1-octadecanoyl-sn-glycero-3-phosphoethanolamine + Linoleoyl-CoA  (cytoplasmic)

38. 2-(9Z,12Z-octadecadienoyl)-sn-glycero-3-phospho-(1'-sn-glycerol) + Linoleoyl-CoA => CoA + 1,2-di-(9Z,12Z-octadecadienoyl)-sn-glycero-3-phospho-(1'-sn-glycerol), EC 2.3.1.22
   2-(9Z,12Z-octadecadienoyl)-sn-glycero-3-phospho-(1'-sn-glycerol) + Linoleoyl-CoA -> 1,2-di-(9Z,12Z-octadecadienoyl)-sn-glycero-3-phospho-(1'-sn-glycerol) + CoA  (cytoplasmic)

39. CoA + 1,2-di-(9Z,12Z-octadecadienoyl)-sn-glycero-3-phospho-(1'-sn-glycerol) => 1-(9Z,12Z-octadecadienoyl)-sn-glycero-3-phospho-(1'-sn-glycerol) + Linoleoyl-CoA, EC 2.3.1.23
   1,2-di-(9Z,12Z-octadecadienoyl)-sn-glycero-3-phospho-(1'-sn-glycerol) + CoA <-> 1-(9Z,12Z-octadecadienoyl)-sn-glycero-3-phospho-(1'-sn-glycerol) + Linoleoyl-CoA  (cytoplasmic)

40. CoA + 1-(9Z,12Z-octadecadienoyl)-2-(9Z-hexadecenoyl)-sn-glycero-3-phospho-(1'-sn-glycerol) => 1-(9Z,12Z-octadecadienoyl)-sn-glycero-3-phospho-(1'-sn-glycerol) + Palmitoleoyl-CoA, EC 2.3.1.23
   1-(9Z,12Z-octadecadienoyl)-2-(9Z-hexadecenoyl)-sn-glycero-3-phospho-(1'-sn-glycerol) + CoA <-> 1-(9Z,12Z-octadecadienoyl)-sn-glycero-3-phospho-(1'-sn-glycerol) + Palmitoleoyl-CoA  (cytoplasmic)

41. 1,2-Diacyl-sn-glycerol + Acyl-CoA => CoA + Triacylglycerol, EC 2.3.1.20
   1,2-dihexadecanoyl-sn-glycerol + Palmitoleoyl-CoA -> 1,2-dihexadecanoyl-3-(9Z-hexadecenoyl)-sn-glycerol + CoA  (cytoplasmic)

42. CoA + 1-(9Z,12Z,15Z-octadecatrienoyl)-2-(9Z-hexadecenoyl)-sn-glycero-3-phospho-(1'-sn-glycerol) => 1-(9Z,12Z,15Z-octadecatrienoyl)-sn-glycero-3-phospho-(1'-sn-glycerol) + Palmitoleoyl-CoA, EC 2.3.1.23
   1-(9Z,12Z,15Z-octadecatrienoyl)-2-(9Z-hexadecenoyl)-sn-glycero-3-phospho-(1'-sn-glycerol) + CoA <-> 1-(9Z,12Z,15Z-octadecatrienoyl)-sn-glycero-3-phospho-(1'-sn-glycerol) + Palmitoleoyl-CoA  (cytoplasmic)

43. Palmitoleoyl-CoA + 1-(9Z,12Z,15Z-octadecatrienoyl)-2-(9Z-hexadecenoyl)-sn-glycerol => 1-(9Z,12Z,15Z-octadecatrienoyl)-2,3-di-(9Z-hexadecenoyl)-sn-glycerol + CoA
   Palmitoleoyl-CoA + 1-(9Z,12Z,15Z-octadecatrienoyl)-2-(9Z-hexadecenoyl)-sn-glycerol -> 1-(9Z,12Z,15Z-octadecatrienoyl)-2,3-di-(9Z-hexadecenoyl)-sn-glycerol + CoA  (cytoplasmic)

44. 1-(9Z,12Z,15Z-octadecatrienoyl)-2,3-di-(9Z-hexadecenoyl)-sn-glycerol (lip) + H2O (cytop) => H+ (cytop) + (9Z)-Hexadecenoic acid (cytop) + 1-(9Z,12Z,15Z-octadecatrienoyl)-2-(9Z-hexadecenoyl)-sn-glycerol (lip), EC 3.1.1.3
   H2O + 1-(9Z,12Z,15Z-octadecatrienoyl)-2,3-di-(9Z-hexadecenoyl)-sn-glycerol -> (9Z)-Hexadecenoic acid + H+ + 1-(9Z,12Z,15Z-octadecatrienoyl)-2-(9Z-hexadecenoyl)-sn-glycerol  (cytoplasmic)

45. 1,2-Diacyl-sn-glycerol (cytop) <=> 1,2-Diacyl-sn-glycerol (nucl)
   1-(9Z,12Z,15Z-octadecatrienoyl)-2-(9Z-hexadecenoyl)-sn-glycerol <-> 1-(9Z-hexadecenoyl)-2-(9Z,12Z,15Z-octadecatrienoyl)-sn-glycerol  (cytoplasmic)

46. 1-(9Z,12Z-octadecadienoyl)-sn-glycero-3-phosphate + Palmitoleoyl-CoA => CoA + 1-(9Z,12Z-octadecadienoyl)-2-(9Z-hexadecenoyl)-sn-glycero-3-phosphate, EC 2.3.1.51
   Palmitoleoyl-CoA + 1-(9Z,12Z-octadecadienoyl)-sn-glycero-3-phosphate -> 1-(9Z,12Z-octadecadienoyl)-2-(9Z-hexadecenoyl)-sn-glycero-3-phosphate + CoA  (cytoplasmic)

47. CoA + 1,2-di-(9Z-hexadecenoyl)-sn-glycero-3-phospho-(1'-sn-glycerol) => 1-(9Z-hexadecenoyl)-sn-glycero-3-phospho-(1'-sn-glycerol) + Palmitoleoyl-CoA, EC 2.3.1.23
   1,2-di-(9Z-hexadecenoyl)-sn-glycero-3-phospho-(1'-sn-glycerol) + CoA <-> 1-(9Z-hexadecenoyl)-sn-glycero-3-phospho-(1'-sn-glycerol) + Palmitoleoyl-CoA  (cytoplasmic)

48. 2-(9Z,12Z,15Z-octadecatrienoyl)-sn-glycero-3-phosphocholine + Palmitoleoyl-CoA => CoA + 1-(9Z-hexadecenoyl)-2-(9Z,12Z,15Z-octadecatrienoyl)-sn-glycero-3-phosphocholine, EC 2.3.1.22
   2-(9Z,12Z,15Z-octadecatrienoyl)-sn-glycero-3-phosphocholine + Palmitoleoyl-CoA -> 1-(9Z-hexadecenoyl)-2-(9Z,12Z,15Z-octadecatrienoyl)-sn-glycero-3-phosphocholine + CoA  (cytoplasmic)

49. CoA + 1-(9Z-hexadecenoyl)-2-(9Z,12Z,15Z-octadecatrienoyl)-sn-glycero-3-phosphocholine => (9Z,12Z,15Z)-Octadecatrienoyl-CoA + 1-(9Z-hexadecenoyl)-sn-glycero-3-phosphocholine, EC 2.3.1.23
   1-(9Z-hexadecenoyl)-2-(9Z,12Z,15Z-octadecatrienoyl)-sn-glycero-3-phosphocholine + CoA <-> 1-(9Z-hexadecenoyl)-sn-glycero-3-phosphocholine + (9Z,12Z,15Z)-Octadecatrienoyl-CoA  (cytoplasmic)

50. 1,2-Diacyl-sn-glycerol + Acyl-CoA => CoA + Triacylglycerol, EC 2.3.1.20
   1-(5Z,8Z,11Z,14Z-eicosatetraenoyl)-2-(9Z,12Z,15Z-octadecatrienoyl)-sn-glycerol + (9Z,12Z,15Z)-Octadecatrienoyl-CoA -> 1,2-di-(9Z,12Z,15Z-octadecatrienoyl)-3-(5Z,8Z,11Z,14Z-eicosatetraenoyl)-sn-glycerol + CoA  (cytoplasmic)

51. 1,2-di-(9Z,12Z,15Z-octadecatrienoyl)-3-(5Z,8Z,11Z,14Z-eicosatetraenoyl)-sn-glycerol (lip) + H2O (cytop) => 1,2-di-(9Z,12Z,15Z-octadecatrienoyl)-sn-glycerol (lip) + H+ (cytop) + Arachidonate (cytop), EC 3.1.1.3
   H2O + 1,2-di-(9Z,12Z,15Z-octadecatrienoyl)-3-(5Z,8Z,11Z,14Z-eicosatetraenoyl)-sn-glycerol -> Arachidonate + H+ + 1,2-di-(9Z,12Z,15Z-octadecatrienoyl)-sn-glycerol  (cytoplasmic)

52. 1,2-di-(9Z,12Z,15Z-octadecatrienoyl)-sn-glycerol + Linoleoyl-CoA => 1,2-di-(9Z,12Z,15Z-octadecatrienoyl)-3-(9Z,12Z-octadecadienoyl)-sn-glycerol + CoA
   Linoleoyl-CoA + 1,2-di-(9Z,12Z,15Z-octadecatrienoyl)-sn-glycerol -> 1,2-di-(9Z,12Z,15Z-octadecatrienoyl)-3-(9Z,12Z-octadecadienoyl)-sn-glycerol + CoA  (cytoplasmic)

53. 1,2-di-(9Z,12Z,15Z-octadecatrienoyl)-3-(9Z,12Z-octadecadienoyl)-sn-glycerol (lip) + H2O (cytop) => 1,2-di-(9Z,12Z,15Z-octadecatrienoyl)-sn-glycerol (lip) + H+ (cytop) + Linoleate (cytop), EC 3.1.1.3
   1,2-di-(9Z,12Z,15Z-octadecatrienoyl)-3-(9Z,12Z-octadecadienoyl)-sn-glycerol + H2O -> Linoleate + H+ + 1,2-di-(9Z,12Z,15Z-octadecatrienoyl)-sn-glycerol  (cytoplasmic)

54. 1,2-di-(9Z,12Z,15Z-octadecatrienoyl)-sn-glycerol + 8,11,14-Eicosatrienoyl-CoA => 1,2-di-(9Z,12Z,15Z-octadecatrienoyl)-3-(8Z,11Z,14Z-eicosatrienoyl)-sn-glycerol + CoA, EC 2.3.1.51
   8,11,14-Eicosatrienoyl-CoA + 1,2-di-(9Z,12Z,15Z-octadecatrienoyl)-sn-glycerol -> 1,2-di-(9Z,12Z,15Z-octadecatrienoyl)-3-(8Z,11Z,14Z-eicosatrienoyl)-sn-glycerol + CoA  (cytoplasmic)

55. Oxygen + 1,2-di-(9Z,12Z,15Z-octadecatrienoyl)-3-(8Z,11Z,14Z-eicosatrienoyl)-sn-glycerol + 2 H+ + 2 Ferrocytochrome b5 => 1,2-di-(9Z,12Z,15Z-octadecatrienoyl)-3-(5Z,8Z,11Z,14Z-eicosatetraenoyl)-sn-glycerol + 2 H2O + 2 Ferricytochrome b5, EC 1.14.19.30
   1,2-di-(9Z,12Z,15Z-octadecatrienoyl)-3-(8Z,11Z,14Z-eicosatrienoyl)-sn-glycerol + Oxygen + 2 H+ + 2 Ferrocytochrome b5 -> 1,2-di-(9Z,12Z,15Z-octadecatrienoyl)-3-(5Z,8Z,11Z,14Z-eicosatetraenoyl)-sn-glycerol + 2 H2O + 2 Ferricytochrome b5  (cytoplasmic)

56. CoA + 1-hexadecanoyl-2-(9Z,12Z,15Z-octadecatrienoyl)-sn-glycero-3-phosphoethanolamine => (9Z,12Z,15Z)-Octadecatrienoyl-CoA + 1-hexadecanoyl-sn-glycero-3-phosphoethanolamine, EC 2.3.1.23
   1-hexadecanoyl-2-(9Z,12Z,15Z-octadecatrienoyl)-sn-glycero-3-phosphoethanolamine + CoA <-> 1-hexadecanoyl-sn-glycero-3-phosphoethanolamine + (9Z,12Z,15Z)-Octadecatrienoyl-CoA  (cytoplasmic)

57. 1-hexadecanoyl-2-(9Z-octadecenoyl)-sn-glycero-3-phosphoethanolamine + CoA => Oleoyl-CoA + 1-hexadecanoyl-sn-glycero-3-phosphoethanolamine, EC 2.3.1.23
   CoA + 1-hexadecanoyl-2-(9Z-octadecenoyl)-sn-glycero-3-phosphoethanolamine <-> 1-hexadecanoyl-sn-glycero-3-phosphoethanolamine + Oleoyl-CoA  (cytoplasmic)

58. 1-hexadecanoyl-2-(9Z,12Z-octadecadienoyl)-sn-glycero-3-phosphoethanolamine + CoA => Linoleoyl-CoA + 1-hexadecanoyl-sn-glycero-3-phosphoethanolamine, EC 2.3.1.23
   1-hexadecanoyl-2-(9Z,12Z-octadecadienoyl)-sn-glycero-3-phosphoethanolamine + CoA <-> 1-hexadecanoyl-sn-glycero-3-phosphoethanolamine + Linoleoyl-CoA  (cytoplasmic)

59. CoA + 1-hexadecanoyl-2-tetradecanoyl-sn-glycero-3-phosphoethanolamine => Tetradecanoyl-CoA + 1-hexadecanoyl-sn-glycero-3-phosphoethanolamine, EC 2.3.1.23
   1-hexadecanoyl-2-tetradecanoyl-sn-glycero-3-phosphoethanolamine + CoA <-> 1-hexadecanoyl-sn-glycero-3-phosphoethanolamine + Tetradecanoyl-CoA  (cytoplasmic)

60. 2-tetradecanoyl-sn-glycero-3-phospho-(1'-sn-glycerol) + Tetradecanoyl-CoA => CoA + 1,2-ditetradecanoyl-sn-glycero-3-phospho-(1'-sn-glycerol), EC 2.3.1.22
   2-tetradecanoyl-sn-glycero-3-phospho-(1'-sn-glycerol) + Tetradecanoyl-CoA -> 1,2-ditetradecanoyl-sn-glycero-3-phospho-(1'-sn-glycerol) + CoA  (cytoplasmic)

61. 1,2-ditetradecanoyl-sn-glycerol + 1,2-ditetradecanoyl-sn-glycero-3-phospho-(1'-sn-glycerol) => 1,2,3-tritetradecanoyl-sn-glycerol + 1-tetradecanoyl-sn-glycero-3-phospho-(1'-sn-glycerol), EC 2.3.1.158
   1,2-ditetradecanoyl-sn-glycero-3-phospho-(1'-sn-glycerol) + 1,2-ditetradecanoyl-sn-glycerol -> 1-tetradecanoyl-sn-glycero-3-phospho-(1'-sn-glycerol) + 1,2,3-tritetradecanoyl-sn-glycerol  (cytoplasmic)

62. CoA + 1,2-ditetradecanoyl-sn-glycero-3-phospho-(1'-sn-glycerol) => 1-tetradecanoyl-sn-glycero-3-phospho-(1'-sn-glycerol) + Tetradecanoyl-CoA, EC 2.3.1.23
   1,2-ditetradecanoyl-sn-glycero-3-phospho-(1'-sn-glycerol) + CoA <-> 1-tetradecanoyl-sn-glycero-3-phospho-(1'-sn-glycerol) + Tetradecanoyl-CoA  (cytoplasmic)

63. CoA + 1-hexadecanoyl-2-tetradecanoyl-sn-glycero-3-phospho-(1'-sn-glycerol) => 1-hexadecanoyl-sn-glycero-3-phospho-(1'-sn-glycerol) + Tetradecanoyl-CoA, EC 2.3.1.23
   1-hexadecanoyl-2-tetradecanoyl-sn-glycero-3-phospho-(1'-sn-glycerol) + CoA <-> 1-hexadecanoyl-sn-glycero-3-phospho-(1'-sn-glycerol) + Tetradecanoyl-CoA  (cytoplasmic)

64. CoA + 1,2-dihexadecanoyl-sn-glycero-3-phospho-(1'-sn-glycerol) => 1-hexadecanoyl-sn-glycero-3-phospho-(1'-sn-glycerol) + Palmitoyl-CoA, EC 2.3.1.23
   1,2-dihexadecanoyl-sn-glycero-3-phospho-(1'-sn-glycerol) + CoA <-> 1-hexadecanoyl-sn-glycero-3-phospho-(1'-sn-glycerol) + Palmitoyl-CoA  (cytoplasmic)

65. CoA + 1-hexadecanoyl-2-(9Z,12Z,15Z-octadecatrienoyl)-sn-glycero-3-phospho-(1'-sn-glycerol) => (9Z,12Z,15Z)-Octadecatrienoyl-CoA + 1-hexadecanoyl-sn-glycero-3-phospho-(1'-sn-glycerol), EC 2.3.1.23
   1-hexadecanoyl-2-(9Z,12Z,15Z-octadecatrienoyl)-sn-glycero-3-phospho-(1'-sn-glycerol) + CoA <-> 1-hexadecanoyl-sn-glycero-3-phospho-(1'-sn-glycerol) + (9Z,12Z,15Z)-Octadecatrienoyl-CoA  (cytoplasmic)

66. CoA + 1-hexadecanoyl-2-(9Z,12Z-octadecadienoyl)-sn-glycero-3-phospho-(1'-sn-glycerol) => 1-hexadecanoyl-sn-glycero-3-phospho-(1'-sn-glycerol) + Linoleoyl-CoA, EC 2.3.1.23
   1-hexadecanoyl-2-(9Z,12Z-octadecadienoyl)-sn-glycero-3-phospho-(1'-sn-glycerol) + CoA <-> 1-hexadecanoyl-sn-glycero-3-phospho-(1'-sn-glycerol) + Linoleoyl-CoA  (cytoplasmic)

67. 2-(9Z,12Z,15Z-octadecatrienoyl)-sn-glycero-3-phosphocholine + Linoleoyl-CoA => 1-(9Z,12Z-octadecadienoyl)-2-(9Z,12Z,15Z-octadecatrienoyl)-sn-glycero-3-phosphocholine + CoA, EC 2.3.1.22
   2-(9Z,12Z,15Z-octadecatrienoyl)-sn-glycero-3-phosphocholine + Linoleoyl-CoA -> 1-(9Z,12Z-octadecadienoyl)-2-(9Z,12Z,15Z-octadecatrienoyl)-sn-glycero-3-phosphocholine + CoA  (cytoplasmic)

68. 1-(9Z,12Z-octadecadienoyl)-2-(9Z,12Z,15Z-octadecatrienoyl)-sn-glycero-3-phosphocholine + 1-(9Z,12Z,15Z-octadecatrienoyl)-2-(4Z,7Z,10Z,13Z-hexadecatetraenoyl)-sn-glycerol => 1-(9Z,12Z-octadecadienoyl)-sn-glycero-3-phosphocholine + 1-(9Z,12Z,15Z-octadecatrienoyl)-2-(4Z,7Z,10Z,13Z-hexadecatetraenoyl)-3-(9Z,12Z,15Z-octadecatrienoyl)-sn-glycerol, EC 2.3.1.158
   1-(9Z,12Z-octadecadienoyl)-2-(9Z,12Z,15Z-octadecatrienoyl)-sn-glycero-3-phosphocholine + 1-(9Z,12Z,15Z-octadecatrienoyl)-2-(4Z,7Z,10Z,13Z-hexadecatetraenoyl)-sn-glycerol -> 1-(9Z,12Z-octadecadienoyl)-sn-glycero-3-phosphocholine + 1-(9Z,12Z,15Z-octadecatrienoyl)-2-(4Z,7Z,10Z,13Z-hexadecatetraenoyl)-3-(9Z,12Z,15Z-octadecatrienoyl)-sn-glycerol  (cytoplasmic)

69. CoA + 1-hexadecanoyl-2-(9Z,12Z-octadecadienoyl)-sn-glycero-3-phosphocholine => 1-hexadecanoyl-sn-glycero-3-phosphocholine + Linoleoyl-CoA, EC 2.3.1.23
   CoA + 1-hexadecanoyl-2-(9Z,12Z-octadecadienoyl)-sn-glycero-3-phosphocholine <-> 1-hexadecanoyl-sn-glycero-3-phosphocholine + Linoleoyl-CoA  (cytoplasmic)

70. CoA + 1,2-dihexadecanoyl-sn-glycero-3-phosphocholine => 1-hexadecanoyl-sn-glycero-3-phosphocholine + Palmitoyl-CoA, EC 2.3.1.23
   CoA + 1,2-dihexadecanoyl-sn-glycero-3-phosphocholine <-> 1-hexadecanoyl-sn-glycero-3-phosphocholine + Palmitoyl-CoA  (cytoplasmic)

71. CoA + 1-hexadecanoyl-2-(9Z,12Z,15Z-octadecatrienoyl)-sn-glycero-3-phosphocholine => 1-hexadecanoyl-sn-glycero-3-phosphocholine + (9Z,12Z,15Z)-Octadecatrienoyl-CoA, EC 2.3.1.23
   CoA + 1-hexadecanoyl-2-(9Z,12Z,15Z-octadecatrienoyl)-sn-glycero-3-phosphocholine <-> 1-hexadecanoyl-sn-glycero-3-phosphocholine + (9Z,12Z,15Z)-Octadecatrienoyl-CoA  (cytoplasmic)

72. CoA + 1-hexadecanoyl-2-(9Z-octadecenoyl)-sn-glycero-3-phosphocholine => 1-hexadecanoyl-sn-glycero-3-phosphocholine + Oleoyl-CoA, EC 2.3.1.23
   1-hexadecanoyl-2-(9Z-octadecenoyl)-sn-glycero-3-phosphocholine + CoA <-> 1-hexadecanoyl-sn-glycero-3-phosphocholine + Oleoyl-CoA  (cytoplasmic)

73. 1-hexadecanoyl-2-tetradecanoyl-sn-glycero-3-phosphocholine + CoA => 1-hexadecanoyl-sn-glycero-3-phosphocholine + Tetradecanoyl-CoA, EC 2.3.1.23
   CoA + 1-hexadecanoyl-2-tetradecanoyl-sn-glycero-3-phosphocholine <-> 1-hexadecanoyl-sn-glycero-3-phosphocholine + Tetradecanoyl-CoA  (cytoplasmic)

74. 1,2-Diacyl-sn-glycerol + Acyl-CoA => CoA + Triacylglycerol, EC 2.3.1.20
   Tetradecanoyl-CoA + 1,2-ditetradecanoyl-sn-glycerol -> 1,2,3-tritetradecanoyl-sn-glycerol + CoA  (cytoplasmic)

75. 1,2,3-tritetradecanoyl-sn-glycerol (lip) + H2O (cytop) => H+ (cytop) + Tetradecanoic acid (cytop) + 1,2-ditetradecanoyl-sn-glycerol (lip), EC 3.1.1.3
   H2O + 1,2,3-tritetradecanoyl-sn-glycerol -> Tetradecanoic acid + H+ + 1,2-ditetradecanoyl-sn-glycerol  (cytoplasmic)

76. 1,2-ditetradecanoyl-sn-glycerol + 1-hexadecanoyl-2-tetradecanoyl-sn-glycero-3-phosphoethanolamine => 1,2,3-tritetradecanoyl-sn-glycerol + 1-hexadecanoyl-sn-glycero-3-phosphoethanolamine, EC 2.3.1.158
   1-hexadecanoyl-2-tetradecanoyl-sn-glycero-3-phosphoethanolamine + 1,2-ditetradecanoyl-sn-glycerol -> 1-hexadecanoyl-sn-glycero-3-phosphoethanolamine + 1,2,3-tritetradecanoyl-sn-glycerol  (cytoplasmic)

77. 1-hexadecanoyl-2-tetradecanoyl-sn-glycero-3-phospho-(1'-sn-glycerol) + 1,2-ditetradecanoyl-sn-glycerol => 1,2,3-tritetradecanoyl-sn-glycerol + 1-hexadecanoyl-sn-glycero-3-phospho-(1'-sn-glycerol), EC 2.3.1.158
   1-hexadecanoyl-2-tetradecanoyl-sn-glycero-3-phospho-(1'-sn-glycerol) + 1,2-ditetradecanoyl-sn-glycerol -> 1,2,3-tritetradecanoyl-sn-glycerol + 1-hexadecanoyl-sn-glycero-3-phospho-(1'-sn-glycerol)  (cytoplasmic)

78. 1-(9Z-octadecenoyl)-2-tetradecanoyl-sn-glycero-3-phospho-1D-myo-inositol + 1,2-ditetradecanoyl-sn-glycerol => 1,2,3-tritetradecanoyl-sn-glycerol + 1-(9Z-octadecenoyl)-sn-glycero-3-phospho-1D-myo-inositol, EC 2.3.1.158
   1-(9Z-octadecenoyl)-2-tetradecanoyl-sn-glycero-3-phospho-1D-myo-inositol + 1,2-ditetradecanoyl-sn-glycerol -> 1-(9Z-octadecenoyl)-sn-glycero-3-phospho-1D-myo-inositol + 1,2,3-tritetradecanoyl-sn-glycerol  (cytoplasmic)

79. 1-(9Z-octadecenoyl)-2-tetradecanoyl-sn-glycero-3-phospho-1D-myo-inositol + CoA => 1-(9Z-octadecenoyl)-sn-glycero-3-phospho-1D-myo-inositol + Tetradecanoyl-CoA, EC 2.3.1.23
   CoA + 1-(9Z-octadecenoyl)-2-tetradecanoyl-sn-glycero-3-phospho-1D-myo-inositol <-> 1-(9Z-octadecenoyl)-sn-glycero-3-phospho-1D-myo-inositol + Tetradecanoyl-CoA  (cytoplasmic)

80. 1-(9Z-octadecenoyl)-2-(9Z-hexadecenoyl)-sn-glycero-3-phospho-1D-myo-inositol + CoA => 1-(9Z-octadecenoyl)-sn-glycero-3-phospho-1D-myo-inositol + Palmitoleoyl-CoA, EC 2.3.1.23
   1-(9Z-octadecenoyl)-2-(9Z-hexadecenoyl)-sn-glycero-3-phospho-1D-myo-inositol + CoA <-> 1-(9Z-octadecenoyl)-sn-glycero-3-phospho-1D-myo-inositol + Palmitoleoyl-CoA  (cytoplasmic)

81. 1,2-Diacyl-sn-glycerol + Acyl-CoA => CoA + Triacylglycerol, EC 2.3.1.20
   1,2-di-(9Z-hexadecenoyl)-sn-glycerol + Palmitoleoyl-CoA -> 1,2,3-tri-(9Z-hexadecenoyl)-sn-glycerol + CoA  (cytoplasmic)

82. 1,2,3-tri-(9Z-hexadecenoyl)-sn-glycerol (lip) + H2O (cytop) => H+ (cytop) + (9Z)-Hexadecenoic acid (cytop) + 1,2-di-(9Z-hexadecenoyl)-sn-glycerol (lip), EC 3.1.1.3
   1,2,3-tri-(9Z-hexadecenoyl)-sn-glycerol + H2O -> 1,2-di-(9Z-hexadecenoyl)-sn-glycerol + (9Z)-Hexadecenoic acid + H+  (cytoplasmic)